Lysine metabolism in Arcobacter butzleri RM4018
Subsystem of AGORA2 Arcobacter butzleri RM4018, a genome-scale metabolic model of Arcobacter butzleri RM4018, version 2.01. It holds 9 reactions and 9 genes.

reaction | equation | compartment | EC | gene rule | PMID
4-hydroxy-tetrahydrodipicolinate synthase | L-Aspartate 4-semialdehyde + Pyruvate <-> 4-hydroxy-tetrahydrodipicolinate + H2O + H+ | cytosol | - | 367737.6.859.peg | -
4-hydroxy-tetrahydrodipicolinate reductase | 4-hydroxy-tetrahydrodipicolinate + H+ + NADH <-> H2O + NAD+ + 2,3,4,5-Tetrahydrodipicolinate | cytosol | - | 367737.6.2035.peg | -
tetrahydrodipicolinate succinylase | H2O + Succinyl-CoA + 2,3,4,5-Tetrahydrodipicolinate -> CoA + N-Succinyl-2-L-amino-6-oxoheptanedioate | cytosol | 2.3.1.117 | 367737.6.1370.peg | -
succinyldiaminopimelate transaminase | 2-Oxoglutarate + N-Succinyl-LL-2,6-diaminoheptanedioate <-> L-glutamate + N-Succinyl-2-L-amino-6-oxoheptanedioate | cytosol | 2.6.1.17 | 367737.6.224_10.peg | -
Lysine biosynthesis AAA pathway 2/AcetylCoA to Lysine | N2-Acetyl-L-aminoadipyl-delta-phosphate + NADPH -> N2-Acetyl-L-aminoadipate semialdehyde + NADP+ + phosphate | cytosol | - | g.1095.peg.701 | -
N-acetyl-L,L-diaminopimelate deacetylase | H2O + N6-Acetyl-LL-2,6-diaminoheptanedioate <-> LL-2,6-Diaminoheptanedioate + Acetate | cytosol | 3.5.1.47 | 367737.6.144_17.peg | -
diaminopimelate decarboxylase | meso-2,6-Diaminoheptanedioate + H+ -> CO2 + L-lysine | cytosol | 4.1.1.20 | g.1095.peg.1903 | -
lysine decarboxylase | H+ + L-lysine -> 1,5-Diaminopentane + CO2 | cytosol | 4.1.1.18 | g.1095.peg.2106 | -
succinyl-diaminopimelate desuccinylase | H2O + N-Succinyl-LL-2,6-diaminoheptanedioate -> LL-2,6-Diaminoheptanedioate + Succinate | cytosol | 3.5.1.18 | 367737.6.1139.peg | -